Cardiolipin Biosynthesis CL(18:2(9Z,12Z)/18:4(6Z,9Z,12Z,15Z)/20:4(5Z,8Z,11Z,14Z)/20:4(5Z,8Z,11Z,14Z)) (SMP0243867)

Organism: Homo sapiens
Category: Metabolic

Reactions among these elements
1. Dihydroxyacetone phosphate + NADH => Glycerol 3-phosphate + NAD; catalysed by Glycerol-3-phosphate dehydrogenase [NAD(+)], cytoplasmic (GPD1)
2. Linoleoyl-CoA + Glycerol 3-phosphate => Coenzyme A + LysoPA(18:2(9Z,12Z)/0:0); catalysed by Glycerol-3-phosphate acyltransferase (GPAM), glycerol-3-phosphate acyltransferase
3. LysoPA(18:2(9Z,12Z)/0:0) + Stearidonoyl-CoA => Coenzyme A + PA(18:2(9Z,12Z)/18:4(6Z,9Z,12Z,15Z)); catalysed by 1-Acyl-sn-glycerol-3-phosphate acyltransferase epsilon

Proteins
Glycerol-3-phosphate dehydrogenase [NAD(+)], cytoplasmic (GPD1, P21695); 1-Acyl-sn-glycerol-3-phosphate acyltransferase epsilon (AGPAT5, Q9NUQ2); Phosphatidate cytidylyltransferase 2 (CDS2, O95674); CDP-diacylglycerol--glycerol-3-phosphate 3-phosphatidyltransferase, mitochondrial (PGS1, Q32NB8); Phosphatidylglycerophosphatase and protein-tyrosine phosphatase 1 (PTPMT1, Q8WUK0); Cardiolipin synthase (CRLS1, Q9UJA2); Glycerol-3-phosphate acyltransferase

Genes in the diagram
GPAM

Metabolites
CDP-DG(20:4(5Z,8Z,11Z,14Z)/20:4(5Z,8Z,11Z,14Z)); Coenzyme A; Cytidine monophosphate; Cytidine triphosphate; Dihydroxyacetone phosphate; Glycerol 3-phosphate; Hydrogen Ion; Linoleoyl-CoA; LysoPA(18:2(9Z,12Z)/0:0); NAD; NADH; PA(18:2(9Z,12Z)/18:4(6Z,9Z,12Z,15Z)); PG(16:0/16:0); Phosphate; Pyrophosphate; Stearidonoyl-CoA; Water

Summary
Cardiolipin (CL) is an important component of the inner mitochondrial membrane where it constitutes about 20% of the total lipid composition. It is essential for the optimal function of numerous enzymes that are involved in mitochondrial energy metabolism (Wikipedia). Cardiolipin biosynthesis occurs mainly in the mitochondria, but there also exists an alternative synthesis route for CDP-diacylglycerol that takes place in the endoplasmic reticulum. This second route may supplement this pathway. All membrane-localized enzymes are coloured dark green in the image. First, dihydroxyacetone phosphate (or glycerone phosphate) from glycolysis is used by the cytosolic enzyme glycerol-3-phosphate dehydrogenase [NAD(+)] to synthesize sn-glycerol 3-phosphate. Second, the mitochondrial outer membrane enzyme glycerol-3-phosphate acyltransferase esterifies an acyl-group to the sn-1 position of sn-glycerol 3-phosphate to form 1-acyl-sn-glycerol 3-phosphate (lysophosphatidic acid or LPA). Third, the enzyme 1-acyl-sn-glycerol-3-phosphate acyltransferase converts LPA into phosphatidic acid (PA or 1,2-diacyl-sn-glycerol 3-phosphate) by esterifying an acyl-group to the sn-2 position of the glycerol backbone. PA is then transferred to the inner mitochondrial membrane to continue cardiolipin synthesis. Fourth, magnesium-dependent phosphatidate cytidylyltransferase catalyzes the conversion of PA into CDP-diacylglycerol. Fifth, CDP-diacylglycerol--glycerol-3-phosphate 3-phosphatidyltransferase synthesizes phosphatidylglycerophosphate (PGP). Sixth, phosphatidylglycerophosphatase and protein-tyrosine phosphatase dephosphorylates PGP to form phosphatidylglycerol (PG). Last, cardiolipin synthase catalyzes the synthesis of cardiolipin by transferring a phosphatidyl group from a second CDP-diacylglycerol to PG. It requires a divalent metal cation cofactor.

References
PMID 16678169, PMID 21173190, PMID 22409430, PMID 16460752, PMID 24549054, PMID 7772607, PMID 14702039, PMID 17974005